blankName (saracardoso/Metabolic_Models): Thiamine metabolism
Organism: Homo sapiens
6 reactions and 3 genes.

reaction | equation | compartment | EC | gene rule | PMID
MAR08744 | H2O + thiamin-PP => H+ + Pi + thiamin-P | mitochondria | - | NTPCR | -
MAR04204 | ATP + thiamin => AMP + H+ + thiamin-PP | cytosol | 2.7.6.2 | TPK1 | -
MAR04206 | ATP + thiamin-PP => ADP + thiamin-PPP | cytosol | 2.7.6.2 | TPK1 | -
MAR04207 | H2O + thiamin-PPP => H+ + Pi + thiamin-PP | cytosol | 3.6.1.28 | THTPA | -
MAR04208 | H2O + thiamin-PP => H+ + Pi + thiamin-P | cytosol | 3.6.1.15 | NTPCR | -
MAR08748 | H2O + thiamin-P => Pi + thiamin | cytosol | - | - | -